A KEGG organism pathway
Organism: Cryobacterium sp. LW097 (Prokaryotes > Bacteria > Actinomycetota > Cryobacterium)
Projected from a reference pathway through KEGG orthologs, so not all of it need apply to this organism.

Reactions
  Catechol => 2-Hydroxymuconate semialdehyde. Catechol + Oxygen <=> 2-Hydroxymuconate semialdehyde (R00816, EC 1.13.11.2). Catalysed by catechol 2,3-dioxygenase: B7495_16640.
  2-Hydroxymuconate <=> gamma-Oxalocrotonate (R03966, EC 5.3.2.6). Catalysed by 4-oxalocrotonate tautomerase: B7495_17355.
  Acetaldehyde => Acetyl-CoA. Acetaldehyde + CoA + NAD+ <=> Acetyl-CoA + NADH + H+ (R00228, EC 1.2.1.10). Catalysed by acetaldehyde dehydrogenase / alcohol dehydrogenase: B7495_04520.
  4-Methylcatechol => 2-Hydroxy-5-methyl-cis,cis-muconic semialdehyde. 4-Methylcatechol + Oxygen <=> 2-Hydroxy-5-methyl-cis,cis-muconic semialdehyde (R05295, EC 1.13.11.2). Catalysed by catechol 2,3-dioxygenase: B7495_16640.
  2-Hydroxy-5-methyl-cis,cis-muconate <=> 2-Oxo-5-methyl-cis-muconate (R05389, EC 5.3.2.6). Catalysed by 4-oxalocrotonate tautomerase: B7495_17355.
  trans-Cinnamate => cis-3-(3-Carboxyethenyl)-3,5-cyclohexadiene-1,2-diol. trans-Cinnamate + Oxygen + NADH + H+ <=> cis-3-(3-Carboxyethenyl)-3,5-cyclohexadiene-1,2-diol + NAD+ (R06783, EC 1.14.12.19). Catalysed by 3-phenylpropionate/trans-cinnamate dioxygenase ferredoxin component: B7495_08770, B7495_16020.
  2-Oxo-2,3-dihydrofuran-5-acetate => 3-Oxoadipate. 2-Oxo-2,3-dihydrofuran-5-acetate + H2O <=> 3-Oxoadipate (R02991, EC 3.1.1.24). Catalysed by 3-oxoadipate enol-lactonase: B7495_16130.
  2-Carboxy-2,5-dihydro-5-oxofuran-2-acetate => 2-Oxo-2,3-dihydrofuran-5-acetate. 2-Carboxy-2,5-dihydro-5-oxofuran-2-acetate <=> 2-Oxo-2,3-dihydrofuran-5-acetate + CO2 (R03470, EC 4.1.1.44). Catalysed by 4-carboxymuconolactone decarboxylase: B7495_11005.
  2,3-Dihydroxytoluene => 2-Hydroxy-6-keto-2,4-heptadienoate. 2,3-Dihydroxytoluene + Oxygen <=> 2-Hydroxy-6-keto-2,4-heptadienoate (R04089, EC 1.13.11.2). Catalysed by catechol 2,3-dioxygenase: B7495_16640.
  3-Vinylcatechol => 2-Hydroxy-6-oxoocta-2,4,7-trienoate. 3-Vinylcatechol + Oxygen <=> 2-Hydroxy-6-oxoocta-2,4,7-trienoate (R05404, EC 1.13.11.2). Catalysed by catechol 2,3-dioxygenase: B7495_16640.
  Phenylpropanoate => cis-3-(Carboxy-ethyl)-3,5-cyclo-hexadiene-1,2-diol. Phenylpropanoate + Oxygen + NADH + H+ <=> cis-3-(Carboxy-ethyl)-3,5-cyclo-hexadiene-1,2-diol + NAD+ (R06782, EC 1.14.12.19). Catalysed by 3-phenylpropionate/trans-cinnamate dioxygenase ferredoxin component: B7495_08770, B7495_16020.
  1-Hydroxymethylnaphthalene => 1-Naphthaldehyde. 1-Hydroxymethylnaphthalene + NAD+ <=> 1-Naphthaldehyde + NADH + H+ (R06917, EC 1.1.1.1). Catalysed by acetaldehyde dehydrogenase / alcohol dehydrogenase: B7495_04520.
  (2-Naphthyl)methanol => 2-Naphthaldehyde. (2-Naphthyl)methanol + NAD+ <=> 2-Naphthaldehyde + NADH + H+ (R06927, EC 1.1.1.1). Catalysed by acetaldehyde dehydrogenase / alcohol dehydrogenase: B7495_04520.

Name of this pathway: Degradation of aromatic compounds - Cryobacterium sp. LW097
KEGG pathway cry01220
Class: Pathway map
